Microbial metabolism in diverse environments - Flavobacterium davisii
KEGG pathway fdv01120
Organism: Flavobacterium davisii (Prokaryotes > Bacteria > Bacteroidota > Flavobacterium)
Projected from a reference pathway through KEGG orthologs, so not all of it need apply to this organism.
Only part of this genome's gene assignments is listed here.
Class: Pathway map

## Reactions
  Acetyl-CoA <=> Malonyl-CoA. ATP + Acetyl-CoA + HCO3- <=> ADP + Orthophosphate + Malonyl-CoA (R00742, EC 6.4.1.2). Catalysed by acetyl-CoA carboxylase carboxyl transferase subunit beta: accD (JJC05_06210); acetyl-CoA carboxylase biotin carboxyl carrier protein: accB (JJC05_09505).
  (S)-Methylmalonyl-CoA <=> (R)-Methylmalonyl-CoA. (R)-Methylmalonyl-CoA <=> (S)-Methylmalonyl-CoA (R02765, EC 5.1.99.1). Catalysed by methylmalonyl-CoA/ethylmalonyl-CoA epimerase: mce (JJC05_07025).
  Succinate <=> Fumarate. Quinone + Succinate <=> Hydroquinone + Fumarate (R02164, EC 1.3.5.1). Catalysed by succinate dehydrogenase iron-sulfur subunit: JJC05_07895; succinate dehydrogenase cytochrome b subunit: JJC05_07910.
  Succinate <=> Succinyl-CoA. ATP + Succinate + CoA <=> ADP + Orthophosphate + Succinyl-CoA (R00405, EC 6.2.1.5). Catalysed by succinyl-CoA synthetase beta subunit: sucC (JJC05_15440).
  2-Oxoglutarate <=> Isocitrate. Isocitrate + NADP+ <=> 2-Oxoglutarate + CO2 + NADPH + H+ (R00267, EC 1.1.1.42). Catalysed by isocitrate dehydrogenase: JJC05_13105.
  (2S)-Ethylmalonyl-CoA <=> (2R)-Ethylmalonyl-CoA (R09979, EC 5.1.99.1). Catalysed by methylmalonyl-CoA/ethylmalonyl-CoA epimerase: mce.
  Oxaloacetate + Acetyl-CoA <=> Citrate. Citrate + CoA <=> Acetyl-CoA + H2O + Oxaloacetate (R00351, EC 2.3.3.1). Catalysed by citrate synthase: JJC05_03975.
  Isocitrate <=> Oxalosuccinate. Isocitrate + NADP+ <=> Oxalosuccinate + NADPH + H+ (R01899, EC 1.1.1.42). Catalysed by isocitrate dehydrogenase: JJC05_13105.
  Oxalosuccinate <=> 2-Oxoglutarate. Oxalosuccinate <=> 2-Oxoglutarate + CO2 (R00268, EC 1.1.1.42). Catalysed by isocitrate dehydrogenase: JJC05_13105.
  D-Glyceraldehyde 3-phosphate + Glycerone phosphate <=> D-Fructose 1,6-bisphosphate. D-Fructose 1,6-bisphosphate <=> Glycerone phosphate + D-Glyceraldehyde 3-phosphate (R01068, EC 4.1.2.13). Catalysed by fructose-bisphosphate aldolase, class II: fbaA (JJC05_06205).
  D-Erythrose 4-phosphate + Glycerone phosphate <=> Sedoheptulose 1,7-bisphosphate. Sedoheptulose 1,7-bisphosphate <=> Glycerone phosphate + D-Erythrose 4-phosphate (R01829, EC 4.1.2.13). Catalysed by fructose-bisphosphate aldolase, class II: fbaA.
  D-Erythrose 4-phosphate + D-Fructose 6-phosphate <=> Sedoheptulose 7-phosphate + D-Glyceraldehyde 3-phosphate. Sedoheptulose 7-phosphate + D-Glyceraldehyde 3-phosphate <=> D-Erythrose 4-phosphate + D-Fructose 6-phosphate (R08575, EC 2.2.1.2). Catalysed by transaldolase: fsa (JJC05_14780).
  D-Ribose 5-phosphate <=> D-Ribulose 5-phosphate (R01056, EC 5.3.1.6). Catalysed by ribose 5-phosphate isomerase B: rpiB (JJC05_08650).
  Glycine <=> L-Serine. 5,10-Methylenetetrahydrofolate + Glycine + H2O <=> Tetrahydrofolate + L-Serine (R00945, EC 2.1.2.1). Catalysed by glycine hydroxymethyltransferase: JJC05_01395.
  2-Phospho-D-glycerate <=> Phosphoenolpyruvate. 2-Phospho-D-glycerate <=> Phosphoenolpyruvate + H2O (R00658, EC 4.2.1.11). Catalysed by enolase 1/2/3: eno (JJC05_04300).
  Phenylacetic acid <=> Phenylacetyl-CoA. ATP + Phenylacetic acid + CoA <=> AMP + Diphosphate + Phenylacetyl-CoA (R02539, EC 6.2.1.30). Catalysed by phenylacetate-CoA ligase: JJC05_05420.
  Sulfite <=> Hydrogen sulfide. Hydrogen sulfide + 3 NADP+ + 3 H2O <=> Sulfite + 3 NADPH + 3 H+ (R00858, EC 1.8.1.2). Catalysed by sulfite reductase (NADPH) flavoprotein alpha-component: JJC05_05970.
  Pyruvate <=> Acetyl-CoA. Pyruvate + CoA + NAD+ <=> Acetyl-CoA + CO2 + NADH + H+ (R00209, EC 1.2.1.104). Catalysed by pyruvate dehydrogenase E1 component subunit alpha: pdhA (JJC05_11780).
  L-Glutamyl-tRNA(Glu) <=> (S)-4-Amino-5-oxopentanoate. L-Glutamyl-tRNA(Glu) + NADPH + H+ <=> (S)-4-Amino-5-oxopentanoate + tRNA(Glu) + NADP+ (R04109, EC 1.2.1.70). Catalysed by glutamyl-tRNA reductase: hemA (JJC05_07555).
  (S)-4-Amino-5-oxopentanoate <=> 5-Aminolevulinate. 5-Aminolevulinate <=> (S)-4-Amino-5-oxopentanoate (R02272, EC 5.4.3.8). Catalysed by glutamate-1-semialdehyde 2,1-aminomutase: hemL (JJC05_12065).
  Porphobilinogen <=> Hydroxymethylbilane. 4 Porphobilinogen + H2O <=> Hydroxymethylbilane + 4 Ammonia (R00084, EC 2.5.1.61). Catalysed by hydroxymethylbilane synthase: hemC (JJC05_07560).
  Uroporphyrinogen III <=> Precorrin 2. 2 S-Adenosyl-L-methionine + Uroporphyrinogen III <=> 2 S-Adenosyl-L-homocysteine + Precorrin 2 (R03194, EC 2.1.1.107). Catalysed by uroporphyrin-III C-methyltransferase / precorrin-2 dehydrogenase / sirohydrochlorin ferrochelatase: cobA (JJC05_05975); uroporphyrin-III C-methyltransferase: cobA (JJC05_14980).
  Precorrin 2 <=> Sirohydrochlorin. Precorrin 2 + NAD+ <=> Sirohydrochlorin + NADH + H+ (R03947, EC 1.3.1.76). Catalysed by uroporphyrin-III C-methyltransferase / precorrin-2 dehydrogenase / sirohydrochlorin ferrochelatase: cobA.
  3-Phospho-D-glycerate <=> 3-Phosphonooxypyruvate. 3-Phospho-D-glycerate + NAD+ <=> 3-Phosphonooxypyruvate + NADH + H+ (R01513, EC 1.1.1.95). Catalysed by D-3-phosphoglycerate dehydrogenase / 2-oxoglutarate reductase: serA (JJC05_05215).
  Hydrogen sulfide + O-Acetyl-L-serine <=> Acetate + L-Cysteine. O-Acetyl-L-serine + Hydrogen sulfide <=> L-Cysteine + Acetate (R00897, EC 2.5.1.47). Catalysed by cysteine synthase: cysK (JJC05_05980).
  L-Serine <=> 5,10-Methylenetetrahydromethanopterin. L-Serine + 5,6,7,8-Tetrahydromethanopterin <=> 5,10-Methylenetetrahydromethanopterin + Glycine + H2O (R09099, EC 2.1.2.1). Catalysed by glycine hydroxymethyltransferase: JJC05_01395.
  O-Succinyl-L-homoserine + Hydrogen sulfide <=> L-Homocysteine + Succinate (R01288, EC 2.5.1.48). Catalysed by cystathionine gamma-synthase: JJC05_06055.
  D-Fructose 1-phosphate <=> Glycerone phosphate. D-Fructose 1-phosphate <=> Glycerone phosphate + D-Glyceraldehyde (R02568, EC 4.1.2.13). Catalysed by fructose-bisphosphate aldolase, class II: fbaA.
  meso-2,6-Diaminoheptanedioate <=> L-Lysine. meso-2,6-Diaminoheptanedioate <=> L-Lysine + CO2 (R00451, EC 4.1.1.20). Catalysed by diaminopimelate decarboxylase: lysA (JJC05_15435).
  D-Allose 6-phosphate <=> D-Allulose 6-phosphate (R09030, EC 5.3.1.6). Catalysed by ribose 5-phosphate isomerase B: rpiB.
  2,3,4,5-Tetrahydrodipicolinate <=> (2S,4S)-4-Hydroxy-2,3,4,5-tetrahydrodipicolinate. 2,3,4,5-Tetrahydrodipicolinate + NAD+ + H2O <=> (2S,4S)-4-Hydroxy-2,3,4,5-tetrahydrodipicolinate + NADH + H+ (R04198, EC 1.17.1.8). Catalysed by 4-hydroxy-tetrahydrodipicolinate reductase: dapB (JJC05_13300).
  2,3,4,5-Tetrahydrodipicolinate <=> (2S,4S)-4-Hydroxy-2,3,4,5-tetrahydrodipicolinate. 2,3,4,5-Tetrahydrodipicolinate + NADP+ + H2O <=> (2S,4S)-4-Hydroxy-2,3,4,5-tetrahydrodipicolinate + NADPH + H+ (R04199, EC 1.17.1.8). Catalysed by 4-hydroxy-tetrahydrodipicolinate reductase: dapB.

## Modules complete in this genome
  Pentose phosphate pathway, non-oxidative phase, fructose-6P => ribose-5P (M00007)
